Valine, leucine and isoleucine biosynthesis in an organism or community that the file does not name
Subsystem of bin26.mdl (vicru93/Community-scale-metabolic-modelling-in-AD), a genome-scale metabolic model of an organism or community that the file does not name. It holds 13 reactions and 22 genes.
The model file names no subsystems; reactions are grouped by the subsystem or pathway that their identifiers have in BiGG, VMH, KEGG or MetaCyc, so a group may be only a fragment of its pathway.

reaction | equation | compartment | EC | gene rule | PMID
(R)-2,3-Dihydroxy-3-methylpentanoate:NADP+ oxidoreductase (isomerizing) | NADP + 2,3-Dihydroxy-3-methylvalerate ⇌ NADPH + H+ + (R)-3-Hydroxy-3-methyl-2-oxopentanoate | cytosol | 1.1.1.86 | bin26.fa_assembly.RAST.CDS.1852 or (bin26.fa_assembly.RAST.CDS.1852_mRNA and bin26.fa_assembly.RAST.CDS.1852) | -
(S)-2-Aceto-2-hydroxybutanoate:NADP+ oxidoreductase (isomerizing) | 2-Aceto-2-hydroxybutanoate ⇌ (R)-3-Hydroxy-3-methyl-2-oxopentanoate | cytosol | 5.4.99.3, 1.1.1.86 | bin26.fa_assembly.RAST.CDS.1852 or (bin26.fa_assembly.RAST.CDS.1852_mRNA and bin26.fa_assembly.RAST.CDS.1852) | -
3-Isopropylmalate hydro-lyase | 3-Isopropylmalate ⇌ H2O + 2-Isopropylmaleate | cytosol | 4.2.1.33 | bin26.fa_assembly.RAST.CDS.686 and bin26.fa_assembly.RAST.CDS.689_mRNA and bin26.fa_assembly.RAST.CDS.689 and bin26.fa_assembly.RAST.CDS.686_mRNA | -
2-Isopropylmalate hydro-lyase | 2-Isopropylmalate ⇌ H2O + 2-Isopropylmaleate | cytosol | 4.2.1.33 | (bin26.fa_assembly.RAST.CDS.686 and bin26.fa_assembly.RAST.CDS.686_mRNA) or (bin26.fa_assembly.RAST.CDS.689 and bin26.fa_assembly.RAST.CDS.689_mRNA) | -
3-Isopropylmalate:NAD+ oxidoreductase | NAD + 3-Isopropylmalate ⇌ NADH + H+ + 2-isopropyl-3-oxosuccinate | cytosol | 1.1.1.85 | bin26.fa_assembly.RAST.CDS.501 and bin26.fa_assembly.RAST.CDS.501_mRNA | -
2-Oxo-4-methyl-3-carboxypentanoate decarboxylation | H+ + 2-isopropyl-3-oxosuccinate → CO2 + 4MOP | cytosol | - | - | -
(R)-2,3-Dihydroxy-3-methylpentanoate hydro-lyase | 2,3-Dihydroxy-3-methylvalerate → H2O + 3MOP | cytosol | 4.2.1.9 | bin26.fa_assembly.RAST.CDS.207_mRNA and bin26.fa_assembly.RAST.CDS.207 | -
(2R,3S)-3-methylmalate:NAD+ oxidoreductase | NADH + CO2 + 2-Oxobutyrate ⇌ NAD + D-erythro-3-Methylmalate | cytosol | 1.1.1.85 | bin26.fa_assembly.RAST.CDS.501 and bin26.fa_assembly.RAST.CDS.501_mRNA | -
(R)-2,3-Dihydroxy-3-methylbutanoate:NADP+ oxidoreductase (isomerizing) | NADP + 2,3-Dihydroxy-isovalerate ⇌ NADPH + H+ + 2-Oxo-3-hydroxyisovalerate | cytosol | 1.1.1.86 | bin26.fa_assembly.RAST.CDS.1852 or (bin26.fa_assembly.RAST.CDS.1852_mRNA and bin26.fa_assembly.RAST.CDS.1852) | -
pyruvate:2-oxobutanoate acetaldehydetransferase (decarboxylating) | Pyruvate + H+ + 2-Oxobutyrate → CO2 + 2-Aceto-2-hydroxybutanoate | cytosol | 2.2.1.6 | bin26.fa_assembly.RAST.CDS.1851_mRNA and bin26.fa_assembly.RAST.CDS.692_mRNA and bin26.fa_assembly.RAST.CDS.1850_mRNA and bin26.fa_assembly.RAST.CDS.691 and bin26.fa_assembly.RAST.CDS.691_mRNA and bin26.fa_assembly.RAST.CDS.1850 and bin26.fa_assembly.RAST.CDS.692 and bin26.fa_assembly.RAST.CDS.1851 | -
pyruvate:pyruvate acetaldehydetransferase (decarboxylating) | 2 Pyruvate + H+ → CO2 + (2S)-2-hydroxy-2-methyl-3-oxobutanoate | cytosol | 2.2.1.6, 4.1.3.18 | bin26.fa_assembly.RAST.CDS.1851_mRNA and bin26.fa_assembly.RAST.CDS.692_mRNA and bin26.fa_assembly.RAST.CDS.1850_mRNA and bin26.fa_assembly.RAST.CDS.691 and bin26.fa_assembly.RAST.CDS.691_mRNA and bin26.fa_assembly.RAST.CDS.1850 and bin26.fa_assembly.RAST.CDS.692 and bin26.fa_assembly.RAST.CDS.1851 | -
(R)-2,3-Dihydroxy-3-methylbutanoate hydro-lyase | (2R)-2,3-dihydroxy-3-methylbutanoate → H2O + 3-Methyl-2-oxobutanoate | cytosol | 4.2.1.9 | bin26.fa_assembly.RAST.CDS.207_mRNA and bin26.fa_assembly.RAST.CDS.207 | -
acetyl-CoA:3-methyl-2-oxobutanoate C-acetyltransferase (thioester-hydrolysing, carboxymethyl-forming) | H2O + Acetyl-CoA + 3-Methyl-2-oxobutanoate → CoA + H+ + 2-Isopropylmalate | cytosol | 4.1.3.12, 2.3.3.13 | bin26.fa_assembly.RAST.CDS.684 and bin26.fa_assembly.RAST.CDS.1230 and bin26.fa_assembly.RAST.CDS.1230_mRNA and bin26.fa_assembly.RAST.CDS.684_mRNA | -

Genes: bin26.fa_assembly.RAST.CDS.684, bin26.fa_assembly.RAST.CDS.1230, bin26.fa_assembly.RAST.CDS.1230_mRNA, bin26.fa_assembly.RAST.CDS.684_mRNA, bin26.fa_assembly.RAST.CDS.1852, bin26.fa_assembly.RAST.CDS.1852_mRNA, bin26.fa_assembly.RAST.CDS.686, bin26.fa_assembly.RAST.CDS.689_mRNA, bin26.fa_assembly.RAST.CDS.689, bin26.fa_assembly.RAST.CDS.686_mRNA, bin26.fa_assembly.RAST.CDS.501, bin26.fa_assembly.RAST.CDS.501_mRNA, bin26.fa_assembly.RAST.CDS.207_mRNA, bin26.fa_assembly.RAST.CDS.207, bin26.fa_assembly.RAST.CDS.1851_mRNA, bin26.fa_assembly.RAST.CDS.692_mRNA, bin26.fa_assembly.RAST.CDS.1850_mRNA, bin26.fa_assembly.RAST.CDS.691, bin26.fa_assembly.RAST.CDS.691_mRNA, bin26.fa_assembly.RAST.CDS.1850, bin26.fa_assembly.RAST.CDS.692, bin26.fa_assembly.RAST.CDS.1851